EMBL GEMs Photobacterium damselae subsp damselae KC Na 1: Alternate Carbon Metabolism
Organism: Photobacterium damselae subsp damselae KC Na 1
78 reactions and 70 genes.
The model file names no subsystems; reactions are grouped by the subsystem or pathway that their identifiers have in BiGG, VMH, KEGG or MetaCyc, so a group may be only a fragment of its pathway.

1. 2hh24dd hydratase
   H2O + 2-Hydroxyhepta-2-4-dienedioate => 2,4-Dihydroxyhept-2-enedioate  (cytosol)
   Genes: WP_086368172.1

2. 2,4-dihydroxyhept-2-ene-1,7-dioic acid aldolase, EC 4.1.2.52
   2,4-Dihydroxyhept-2-enedioate => Pyruvate + Succinic semialdehyde  (cytosol)

3. Arabinose-5-phosphate isomerase, EC 5.3.1.13
   D-Ribulose 5-phosphate <=> D-Arabinose 5-phosphate  (cytosol)
   Genes: WP_086367552.1

4. Alpha-amylase
   1,4-alpha-D-glucan => Maltohexaose  (cytosol)

5. Amylomaltase (maltohexaose), EC 2.4.1.25
   Maltose + Maltohexaose => D-Glucose + Maltoheptaose  (cytosol)
   Genes: WP_086368001.1

6. Maltodextrin phosphorylase (maltoheptaose), EC 2.4.1.1
   Maltoheptaose + Phosphate <=> D-Glucose 1-phosphate + Maltohexaose  (cytosol)
   Genes: WP_086368000.1

7. Maltodextrin phosphorylase (maltopentaose), EC 2.4.1.1
   Maltopentaose + Phosphate <=> D-Glucose 1-phosphate + Maltotetraose  (cytosol)
   Genes: WP_086368000.1

8. Maltodextrin phosphorylase (maltohexaose), EC 2.4.1.1
   Maltohexaose + Phosphate <=> D-Glucose 1-phosphate + Maltopentaose  (cytosol)
   Genes: WP_086368000.1

9. Phosphoglucomutase, EC 5.4.2.5
   D-Glucose 1-phosphate <=> D-Glucose 6-phosphate  (cytosol)
   Genes: WP_086366345.1 or WP_086366627.1 or WP_086366804.1

10. UDPglucose--hexose-1-phosphate uridylyltransferase, EC 2.7.7.12
   Alpha-D-Galactose 1-phosphate + UDPglucose <=> D-Glucose 1-phosphate + UDPgalactose  (cytosol)
   Genes: WP_065171326.1

11. UDPglucose 4-epimerase, EC 5.1.3.2
   UDPglucose <=> UDPgalactose  (cytosol)
   Genes: WP_005304975.1 or WP_086368457.1

12. Amylomaltase (maltopentaose), EC 2.4.1.25
   Maltose + Maltopentaose => D-Glucose + Maltohexaose  (cytosol)
   Genes: WP_086368001.1

13. Amylomaltase (maltotetraose), EC 2.4.1.25
   Maltose + Maltotetraose => D-Glucose + Maltopentaose  (cytosol)
   Genes: WP_086368001.1

14. Maltodextrin glucosidase (maltotetraose)
   H2O + Maltotetraose => D-Glucose + Maltotriose  (cytosol)

15. Amylomaltase (maltotriose), EC 2.4.1.25
   Maltose + Maltotriose => D-Glucose + Maltotetraose  (cytosol)
   Genes: WP_086368001.1

16. Maltodextrin glucosidase (maltotriose), EC 3.2.1.20
   H2O + Maltotriose => D-Glucose + Maltose  (cytosol)

17. N-acetylmuramate 6-phosphate hydrolase, EC 4.2.1.126
   N-acetylmuramate 6-phosphate + H2O => N-Acetyl-D-glucosamine 6-phosphate + D-Lactate  (cytosol)
   Genes: WP_086368112.1

18. N-acetylglucosamine-6-phosphate deacetylase, EC 3.5.1.25
   N-Acetyl-D-glucosamine 6-phosphate + H2O => Acetate + D-Glucosamine 6-phosphate  (cytosol)
   Genes: WP_086366622.1

19. Glucosamine-6-phosphate deaminase, EC 3.5.99.6
   D-Glucosamine 6-phosphate + H2O => D-Fructose 6-phosphate + Ammonium  (cytosol)
   Genes: WP_005300234.1 or WP_086368369.1

20. D-fructose 6-phosphate phosphatase
   D-Fructose 6-phosphate + H2O => D-Fructose + Phosphate  (cytosol)
   Genes: WP_086368394.1

21. Hexokinase (D-fructose:ATP), EC 2.7.1.4
   ATP + D-Fructose => ADP + D-Fructose 6-phosphate + H+  (cytosol)
   Genes: WP_005305245.1

22. Mannose-6-phosphate isomerase, EC 5.3.1.8
   D-Mannose 6-phosphate <=> D-Fructose 6-phosphate  (cytosol)
   Genes: WP_086366447.1 or WP_086367845.1

23. N-acetylmannosamine 6-phosphate epimerase, EC 5.1.3.9
   N-Acetyl-D-mannosamine 6-phosphate <=> N-Acetyl-D-glucosamine 6-phosphate  (cytosol)
   Genes: WP_069530359.1

24. N-Acetylneuraminate lyase, EC 4.1.3.3
   N-Acetylneuraminate => N-Acetyl-D-mannosamine + Pyruvate  (cytosol)
   Genes: WP_044176031.1

25. N-acetyl-D-mannosamine kinase, EC 2.7.1.60
   N-Acetyl-D-mannosamine + ATP => N-Acetyl-D-mannosamine 6-phosphate + ADP + H+  (cytosol)
   Genes: WP_086366666.1

26. Alcohol dehydrogenase (glycerol), EC 1.1.1.72
   D-Glyceraldehyde + H+ + NADH <=> Glycerol + NAD+  (cytosol)
   Genes: WP_005300708.1 or WP_068945607.1 or (WP_086368233.1 and WP_086368441.1)

27. Glycerol dehydrogenase, EC 1.1.1.6
   Glycerol + NAD+ => Dihydroxyacetone + H+ + NADH  (cytosol)
   Genes: WP_005301112.1

28. Glycerol kinase, EC 2.7.1.30
   ATP + Glycerol => ADP + Glycerol 3-phosphate + H+  (cytosol)
   Genes: WP_086367630.1

29. Glycerol-3-phosphate dehydrogenase (NADP), EC 1.1.1.94
   Glycerol 3-phosphate + NADP+ <=> Dihydroxyacetone phosphate + H+ + NADPH  (cytosol)
   Genes: WP_036764694.1

30. Tagatose-bisphosphate aldolase, EC 4.1.2.40
   D-Tagatose 1,6-biphosphate <=> Dihydroxyacetone phosphate + Glyceraldehyde 3-phosphate  (cytosol)
   Genes: WP_005306113.1 and WP_086368368.1

31. Glycerol-3-phosphatase, EC 3.1.3.21
   Glycerol 3-phosphate + H2O => Glycerol + Phosphate  (cytosol)
   Genes: WP_086368394.1

32. Alcohol dehydrogenase (butanol), EC 1.1.1, 1.1.1.-
   NAD+ + Butanol <=> Butanal + H+ + NADH  (cytosol)
   Genes: WP_068945607.1

33. L-fucose isomerase, EC 5.3.1.3
   D Arabinose <=> D-Ribulose  (cytosol)
   Genes: WP_086367850.1

34. Arginine deiminase, EC 3.5.3.6
   L-Arginine + H2O => L-Citrulline + Ammonium  (cytosol)
   Genes: WP_005301370.1

35. 3,5-cyclic-nucleotide phosphodiesterase
   H2O + Cyclic diguanosine monophosphate => H+ + 5-Phosphoguanylyl(3->5)guanosine  (cytosol)
   Genes: WP_086366407.1 or WP_086366653.1 or WP_086366715.1 or WP_086367182.1 or WP_086367809.1 or WP_086368190.1 or WP_086368274.1

36. Cytidine hydrolase, EC 3.2.2.8
   Cytidine + H2O => Cytosine + D-Ribose  (cytosol)
   Genes: WP_086368553.1

37. Ribokinase, EC 2.7.1.15
   ATP + D-Ribose => ADP + H+ + Alpha-D-Ribose 5-phosphate  (cytosol)
   Genes: WP_086366733.1 or WP_086368138.1

38. Phosphopentomutase, EC 5.4.2, 5.4.2.2, 5.4.2.7
   Alpha-D-Ribose 1-phosphate <=> Alpha-D-Ribose 5-phosphate  (cytosol)
   Genes: WP_086366345.1 or WP_086366415.1

39. Ribose 5-phosphate phosphatase
   H2O + Alpha-D-Ribose 5-phosphate => Phosphate + D-Ribose  (cytosol)
   Genes: WP_086368394.1

40. Diacetylchitobiose-6-phosphate hydrolase
   Diacetylchitobiose-6-phosphate + H2O => N-Acetyl-D-glucosamine + N-Acetyl-D-glucosamine 6-phosphate  (cytosol)

41. 2-dehydro-3-deoxygluconokinase, EC 2.7.1.45
   2-Dehydro-3-deoxy-D-gluconate + ATP => 2-Dehydro-3-deoxy-D-gluconate 6-phosphate + ADP + H+  (cytosol)
   Genes: WP_086368384.1

42. D(-)-tartrate dehydratase, EC 4.2.1.81
   D-tartrate => H2O + Oxaloacetate  (cytosol)

43. Fatty acid oxidation (Butanoyl-CoA )
   Butanoyl-CoA + FAD + H2O + NAD+ => Acetoacetyl-CoA + FADH2 + H+ + NADH  (cytosol)
   Genes: WP_086367391.1 and WP_086367709.1

44. Fructose-1-phosphate kinase, EC 2.7.1.56
   ATP + D-Fructose 1-phosphate => ADP + D-Fructose 1,6-bisphosphate + H+  (cytosol)
   Genes: WP_086367027.1

45. Glycerol-2-phosphate phosphatase, EC 3.1.3.19
   Glycerol 2-phosphate + H2O => Glycerol + Phosphate  (cytosol)
   Genes: WP_086366486.1

46. Glycerol 2-phosphate phosphatase (periplasmic), EC 3.1.3.19
   Glycerol 2-phosphate + H2O => Glycerol + Phosphate  (periplasm)
   Genes: WP_005305572.1

47. Aldose-1-epimerase, EC 5.1.3.3
   Beta D-Galactose => D-Galactose  (periplasm)
   Genes: WP_086368459.1

48. A-galactosidase (melibiose), EC 3.2.1.22
   H2O + Melibiose => D-Galactose + D-Glucose  (cytosol)
   Genes: WP_086367923.1

49. Galactokinase, EC 2.7.1.6
   ATP + D-Galactose <=> ADP + Alpha-D-Galactose 1-phosphate + H+  (cytosol)
   Genes: WP_086368458.1

50. Galactitol-1-phosphate dehydrogenase, EC 1.1.1.251, 1.1.1.
   Galactitol 1-phosphate + NAD+ <=> H+ + NADH + D-Tagatose 6-phosphate  (cytosol)

51. Phosphofructokinase, EC 2.7.1.56
   ATP + D-Tagatose 6-phosphate => ADP + H+ + D-Tagatose 1,6-biphosphate  (cytosol)
   Genes: WP_086367027.1 or WP_086367635.1

52. Acetyl-CoA:hexanoate-CoA transferase, EC 2.8.3.8
   Acetyl-CoA + Hexanoate (n-C6:0) => Acetate + Hexanoyl-CoA (n-C6:0CoA)  (cytosol)

53. B-galactosidase, EC 3.2.1.23
   H2O + Lactose => D-Galactose + D-Glucose  (cytosol)
   Genes: WP_086366684.1

54. Lactaldehyde dehydrogenase, EC 1.2.1.22
   H2O + L-Lactaldehyde + NAD+ => 2 H+ + L-Lactate + NADH  (cytosol)
   Genes: WP_086366659.1

55. Lacaldehyde reductase (S-propane-1,2-diol forming), EC 1.1.1.77
   H+ + L-Lactaldehyde + NADH <=> (S)-Propane-1,2-diol + NAD+  (cytosol)
   Genes: WP_086367092.1

56. 2-methylcitrate dehydratase, EC 4.2.1.79
   2-Methylcitrate => Cis-2-Methylaconitate + H2O  (cytosol)

57. 2-methylisocitrate dehydratase, EC 4.2.1.99
   Cis-2-Methylaconitate + H2O <=> Methylisocitrate  (cytosol)
   Genes: WP_086367855.1

58. 2-Oxobutanoate formate lyase, EC 2.3.1.54
   2-Oxobutanoate + CoA => Formate + Propanoyl-CoA  (cytosol)
   Genes: WP_086366371.1 or WP_086367329.1 or (WP_068946116.1 and WP_086367329.1) or (WP_068946116.1 and WP_086366371.1 and WP_086367329.1)

59. Pyruvate synthase
   2-Oxobutanoate + CoA + Ferredoxin (oxidized form 4:2) <=> CO2 + H+ + Propanoyl-CoA + Ferredoxin (reduced form 4:2)  (cytosol)

60. Phosphate acetyltransferase, EC 2.3.1.8
   Phosphate + Propanoyl-CoA => CoA + Propanoyl phosphate  (cytosol)
   Genes: WP_086367339.1

61. Propionate kinase, EC 2.7.2.15
   ADP + Propanoyl phosphate <=> ATP + Propionate (n-C3:0)  (cytosol)

62. Acetate-CoA ligase (ADP-forming), EC 6.2.1.13
   ATP + CoA + Propionate (n-C3:0) => ADP + Phosphate + Propanoyl-CoA  (cytosol)
   Genes: WP_086366246.1

63. Phosphoglycolate phosphatase, EC 3.1.3.18
   2-Phosphoglycolate + H2O => Glycolate + Phosphate  (cytosol)
   Genes: WP_068945315.1 or WP_086366744.1

64. Phosphomannomutase, EC 5.4.2.8
   D-Mannose 1-phosphate <=> D-Mannose 6-phosphate  (cytosol)
   Genes: WP_086366345.1 or WP_086367843.1 or WP_086367945.1

65. Mannose 6-phosphate phosphatase
   H2O + D-Mannose 6-phosphate => D-Mannose + Phosphate  (cytosol)
   Genes: WP_086368394.1

66. Hexokinase (D-mannose:ATP), EC 2.7.1.7
   ATP + D-Mannose => ADP + H+ + D-Mannose 6-phosphate  (cytosol)
   Genes: WP_005305245.1

67. Phosphopentomutase 2 (deoxyribose), EC 5.4.2.7
   2-Deoxy-D-ribose 1-phosphate <=> 2-Deoxy-D-ribose 5-phosphate  (cytosol)
   Genes: WP_086366415.1

68. Deoxyribose-phosphate aldolase, EC 4.1.2.4
   2-Deoxy-D-ribose 5-phosphate => Acetaldehyde + Glyceraldehyde 3-phosphate  (cytosol)
   Genes: WP_005301079.1

69. Ribose 5-phosphate phosphatase
   H2O + Alpha-D-Ribose 5-phosphate => Phosphate + D-Ribose  (periplasm)
   Genes: WP_005305572.1

70. Sucrose hydrolyzing enzyme, EC 3.2.1.48
   H2O + Sucrose => D-Fructose + D-Glucose  (cytosol)

71. Trehalose-6-phosphate hydrolase, EC 3.2.1.93
   H2O + Alpha,alpha'-Trehalose 6-phosphate => D-Glucose 6-phosphate + D-Glucose  (cytosol)
   Genes: WP_086368348.1

72. Tartronate semialdehyde reductase, EC 1.1.1.60
   2-Hydroxy-3-oxopropanoate + H+ + NADH <=> (R)-Glycerate + NAD+  (cytosol)
   Genes: WP_086368489.1

73. UDP-N-acetyl-D-galactosamine pyrophosphohydrolase (periplasm), EC 3.6.1.45
   H2O + UDP-N-acetyl-D-galactosamine => N-Acetyl-D-galactosamine 1-phosphate + 2 H+ + UMP  (periplasm)
   Genes: WP_036764845.1

74. UDP-N-acetyl-D-glucosamine pyrophosphohydrolase (periplasm), EC 3.6.1.45
   H2O + UDP-N-acetyl-D-glucosamine => N-Acetyl-D-glucosamine 1-phosphate + 2 H+ + UMP  (periplasm)
   Genes: WP_036764845.1

75. UDPgalactose pyrophosphohydrolase, EC 3.6.1.45
   H2O + UDPgalactose => Alpha-D-Galactose 1-phosphate + 2 H+ + UMP  (periplasm)
   Genes: WP_036764845.1

76. UDPglucose pyrophosphohydrolase, EC 3.6.1.9
   H2O + UDPglucose => D-Glucose 1-phosphate + 2 H+ + UMP  (periplasm)
   Genes: WP_036764845.1

77. UDP-D-glucuronate pyrophosphohydrolase (periplasm)
   H2O + UDP-D-glucuronate => D-Glucuronate 1-phosphate + 2 H+ + UMP  (periplasm)
   Genes: WP_036764845.1

78. Uridine hydrolase, EC 3.2.2.3
   H2O + Uridine => D-Ribose + Uracil  (cytosol)
   Genes: WP_086368553.1

Genes: WP_086368172.1, WP_086367552.1, WP_086366246.1, WP_086368112.1, WP_044176031.1, WP_086366622.1, WP_005300708.1, WP_068945607.1, WP_086368233.1, WP_086368441.1, WP_086368001.1, WP_069530359.1, WP_086366666.1, WP_086367850.1, WP_005301370.1, WP_086366407.1, WP_086366653.1, WP_086366715.1, WP_086367182.1, WP_086367809.1, WP_086368190.1, WP_086368274.1, WP_086368553.1, WP_086368384.1, WP_005301079.1, WP_086368394.1, WP_086367391.1, WP_086367709.1, WP_086367027.1, WP_086366486.1, WP_005305572.1, WP_036764694.1, WP_005300234.1, WP_086368369.1, WP_086368458.1, WP_086368459.1, WP_086367923.1, WP_005301112.1, WP_086367630.1, WP_005305245.1, WP_086366684.1, WP_086366659.1, WP_086367092.1, WP_086366447.1, WP_086367845.1, WP_086367855.1, WP_086368000.1, WP_086366371.1, WP_086367329.1, WP_068946116.1, WP_086367635.1, WP_068945315.1, WP_086366744.1, WP_086366345.1, WP_086366627.1, WP_086366804.1, WP_086367843.1, WP_086367945.1, WP_086366415.1, WP_086367339.1, WP_086366733.1, WP_086368138.1, WP_005306113.1, WP_086368368.1, WP_086368348.1, WP_086368489.1, WP_036764845.1, WP_005304975.1, WP_086368457.1, WP_065171326.1